Pathway: Terpenoid backbone biosynthesis - Chlamydia psittaci RD1
KEGG pathway chr00900
Organism: Chlamydia psittaci RD1 (Prokaryotes > Bacteria > Chlamydiota > Chlamydia)
Genes are placed on KEGG's reference pathway by orthology. The organism may not use every step.
Class: Metabolism > Metabolism of terpenoids and polyketides

## C5 isoprenoid biosynthesis, non-mevalonate pathway (module M00096, partly present)
Step 1: D-Glyceraldehyde 3-phosphate + Pyruvate <=> 1-Deoxy-D-xylulose 5-phosphate. Pyruvate + D-Glyceraldehyde 3-phosphate <=> 1-Deoxy-D-xylulose 5-phosphate + CO2 (R05636, EC 2.2.1.7). Catalysed by 1-deoxy-D-xylulose-5-phosphate synthase: dxs (Cpsi_3091).
Step 2: 1-Deoxy-D-xylulose 5-phosphate => 2-C-Methyl-D-erythritol 4-phosphate. 2-C-Methyl-D-erythritol 4-phosphate + NADP+ <=> 1-Deoxy-D-xylulose 5-phosphate + NADPH + H+ (R05688, EC 1.1.1.267). Catalysed by 1-deoxy-D-xylulose-5-phosphate reductoisomerase: dxr (Cpsi_4331).
Step 3: 2-C-Methyl-D-erythritol 4-phosphate => 4-(Cytidine 5'-diphospho)-2-C-methyl-D-erythritol. 2-C-Methyl-D-erythritol 4-phosphate + CTP <=> 4-(Cytidine 5'-diphospho)-2-C-methyl-D-erythritol + Diphosphate (R05633, EC 2.7.7.60). Catalysed by 2-C-methyl-D-erythritol 4-phosphate cytidylyltransferase: ispD (Cpsi_1761).
Step 4: 4-(Cytidine 5'-diphospho)-2-C-methyl-D-erythritol => 2-Phospho-4-(cytidine 5'-diphospho)-2-C-methyl-D-erythritol. 4-(Cytidine 5'-diphospho)-2-C-methyl-D-erythritol + ATP <=> 2-Phospho-4-(cytidine 5'-diphospho)-2-C-methyl-D-erythritol + ADP (R05634, EC 2.7.1.148). Catalysed by 4-diphosphocytidyl-2-C-methyl-D-erythritol kinase: Cpsi_7991.
Step 5: 2-Phospho-4-(cytidine 5'-diphospho)-2-C-methyl-D-erythritol => 2-C-Methyl-D-erythritol 2,4-cyclodiphosphate. 2-Phospho-4-(cytidine 5'-diphospho)-2-C-methyl-D-erythritol <=> 2-C-Methyl-D-erythritol 2,4-cyclodiphosphate + CMP (R05637, EC 4.6.1.12). Catalysed by 2-C-methyl-D-erythritol 2,4-cyclodiphosphate synthase: Cpsi_2071.
Step 6: 2-C-Methyl-D-erythritol 2,4-cyclodiphosphate => 1-Hydroxy-2-methyl-2-butenyl 4-diphosphate. 2-C-Methyl-D-erythritol 2,4-cyclodiphosphate + 2 Reduced ferredoxin <=> 1-Hydroxy-2-methyl-2-butenyl 4-diphosphate + H2O + 2 Oxidized ferredoxin (R08689, EC 1.17.7.1). Catalysed by (E)-4-hydroxy-3-methylbut-2-enyl-diphosphate synthase: Cpsi_4151. Alternatively: 1-Hydroxy-2-methyl-2-butenyl 4-diphosphate + H2O + Oxidized flavodoxin <=> 2-C-Methyl-D-erythritol 2,4-cyclodiphosphate + Reduced flavodoxin (R10859, EC 1.17.7.3). Catalysed by (E)-4-hydroxy-3-methylbut-2-enyl-diphosphate synthase: Cpsi_4151.
Step 7: 1-Hydroxy-2-methyl-2-butenyl 4-diphosphate => Isopentenyl diphosphate. 1-Hydroxy-2-methyl-2-butenyl 4-diphosphate + 2 Reduced ferredoxin + 2 H+ <=> Isopentenyl diphosphate + 2 Oxidized ferredoxin + H2O (R05884, EC 1.17.7.4). Catalysed by 4-hydroxy-3-methylbut-2-en-1-yl diphosphate reductase: ispH (Cpsi_7291).
Step 8: Isopentenyl diphosphate <=> Dimethylallyl diphosphate. Reaction R01123. No gene is listed for this step.

## C10-C20 isoprenoid biosynthesis, bacteria (module M00364, partly present)
Step 1: Dimethylallyl diphosphate + Isopentenyl diphosphate => Geranyl diphosphate. Dimethylallyl diphosphate + Isopentenyl diphosphate <=> Diphosphate + Geranyl diphosphate (R01658, EC 2.5.1.1). Catalysed by geranylgeranyl diphosphate synthase, type II: ispA (Cpsi_9951).
Step 2: Geranyl diphosphate + Isopentenyl diphosphate => trans,trans-Farnesyl diphosphate. Geranyl diphosphate + Isopentenyl diphosphate <=> Diphosphate + trans,trans-Farnesyl diphosphate (R02003, EC 2.5.1.10). Catalysed by geranylgeranyl diphosphate synthase, type II: ispA.
Step 3: trans,trans-Farnesyl diphosphate + Isopentenyl diphosphate => Geranylgeranyl diphosphate. trans,trans-Farnesyl diphosphate + Isopentenyl diphosphate <=> Diphosphate + Geranylgeranyl diphosphate (R02061, EC 2.5.1.29). Catalysed by geranylgeranyl diphosphate synthase, type II: ispA.

## Further reactions
  trans-Anhydromevalonate 5-phosphate => Isopentenyl phosphate. trans-Anhydromevalonate 5-phosphate <=> Isopentenyl phosphate + CO2 (R12895, EC 4.1.1.126). Catalysed by flavin prenyltransferase: Cpsi_5091.
  1-Hydroxy-2-methyl-2-butenyl 4-diphosphate => Dimethylallyl diphosphate. Dimethylallyl diphosphate + 2 Oxidized ferredoxin + H2O <=> 1-Hydroxy-2-methyl-2-butenyl 4-diphosphate + 2 Reduced ferredoxin + 2 H+ (R08210, EC 1.17.7.4). Catalysed by 4-hydroxy-3-methylbut-2-en-1-yl diphosphate reductase: ispH.
  trans,trans-Farnesyl diphosphate => di-trans,poly-cis-Undecaprenyl diphosphate. trans,trans-Farnesyl diphosphate + 8 Isopentenyl diphosphate <=> di-trans,poly-cis-Undecaprenyl diphosphate + 8 Diphosphate (R06447, EC 2.5.1.31). Catalysed by undecaprenyl diphosphate synthase: Cpsi_1891.
